One subsystem of GCA_036503815.1 (dienerlab/2026_strain_course), a genome-scale metabolic model of an organism or community that the file does not name: 5 reactions and 2 genes.

1. 2,6-Dioxo-6-phenylhexa-3-enoate benzoylhydrolase, EC 3.7.1.8
   H2O + 2,6-Dioxo-6-phenylhexa-3-enoate → H+ + Benzoate + Oxopent-4-enoate  (cytosol)
   Genes: AP027764_1_3462
   MetaNetX MNXR107612

2. 2-Hydroxy-6-oxo-6-(4'-chlorophenyl)-hexa-2,4-dienoate benzoylhydrolase, EC 3.7.1.8
   H2O + 2-Hydroxy-6-oxo-6-(4'-chlorophenyl)-hexa-2,4-dienoate → H+ + Oxopent-4-enoate + 4-Chlorobenzoate  (cytosol)
   Genes: AP027764_1_3462
   KEGG R05359; MetaNetX MNXR109510

3. 2-hydroxy-6-oxo-6-(2-hydroxyphenyl)-hexa-2,4-dienoate benzoylhydrolase, EC 3.7.1.8
   H2O + 2-Hydroxy-6-oxo-6-(2-hydroxyphenyl)-hexa-2,4-dienoate → H+ + Oxopent-4-enoate + SALC  (cytosol)
   Genes: AP027764_1_3462
   MetaNetX MNXR109511

4. 2-hydroxy-6-oxo-6-(2-hydroxyphenoxy)-hexa-2,4-dienoate benzoylhydrolase, EC 3.7.1.8
   H2O + 2-Hydroxy-6-oxo-6-(2-hydroxyphenoxy)-hexa-2,4-dienoate ⇌ H+ + Catechol + 2-Hydroxymuconate  (cytosol)
   Genes: AP027764_1_3462
   MetaNetX MNXR109512

5. rxn03734, EC 1.14.12.-
   H+ + O2 + NADH + Dibenzofuran → NAD + 2,2',3-Trihydroxybiphenyl  (cytosol)
   Genes: AP027764_1_1272
   KEGG R05434; MetaNetX MNXR109582

Genes: AP027764_1_3462, AP027764_1_1272

Subsystem: dibenzofuran degradation